modelSCE_PH20 (edkerk/pcSecYeastSpecies): Reactions with no subsystem (part 12 of 132)
Organism: Saccharomyces cerevisiae S288C
21264 reactions and 874 genes.

reaction | equation | compartment | EC | gene rule | PMID
YGR227W_cycle_accumulation: YGR227W M9 cycle accumulation | YGR227W_M9_misf -> YGR227W_M9_misf2 | endoplasmic reticulum | - | - | -
YGR227W_cycle_accumulation_sec_acc_Kar2p_complex: YGR227W M9 cycle accumulation sec acc kar2p complex | 130 H2O + 130 ATP + YGR227W_M9_misf2 -> 130 H+ + 130 phosphate + 130 ADP + YGR227W_M9_misfolding_acc | endoplasmic reticulum | - | - | -
YGR282C_ERNG_NG_sec_OSTC_complex: YGR282C_ERNG_NG_OSTC_complex ER N-glycosylation | 2 Glucose(3)Mannose(9)GlucoseNAc(2)-PP-dolichol + YGR282C -> 2 dolichyl phosphate + YGR282C_G3M9 | endoplasmic reticulum | - | - | -
YGR282C_ERNG_FLI_NG_sec_Cwh41p_complex: YGR282C_ERNG_FLI_NG_Cwh41p_complex ER Glycan trimming I | 2 H2O + YGR282C_G3M9 -> 2 D-glucose + YGR282C_G2M9 | endoplasmic reticulum | - | - | -
YGR282C_ERNG_FLII_NG_sec_Rot2p_complex: YGR282C_ERNG_FLII_NG_Rot2p_complex ER Glycan trimming II | 2 H2O + YGR282C_G2M9 -> 2 D-glucose + YGR282C_G1M9 | endoplasmic reticulum | - | - | -
YGR282C_ERNG_FLIII_NG_sec_Rot2p_complex: YGR282C_ERNG_FLIII_NG_Rot2p_complex ER Glycan trimming III | 2 H2O + YGR282C_G1M9 -> 2 D-glucose + YGR282C_M9 | endoplasmic reticulum | - | - | -
YGR282C_ERNG_FLIV_NG_sec_Mns1p_complex: YGR282C_ERNG_FLIV_NG_Mns1p_complex ER demanosylation I | 2 H2O + YGR282C_M9 -> 2 D-mannose + YGR282C_M8 | endoplasmic reticulum | - | - | -
YGR282C_COPII_normal_ERGL1A_sec_Sec12p_Sar1p_Sec23p_Sec24p_Erv29p_Bet1p_Bos1p_complex: YGR282C_M8_s_COPII_normal_ERGL1A_sec_Sec12p_Sar1p_Sec23p_Sec24p_Erv29p_Bet1p_Bos1p_complex Pre budding complex forming for soluble proteins | H2O + GTP + YGR282C_M8 -> H+ + phosphate + GDP + YGR282C_M8_COP_coated | endoplasmic reticulum | - | - | -
YGR282C_misfold_ERAD_sec_Kar2p_complex: YGR282C M9 ERAD misfold sec Kar2p complex | 8 H2O + 8 ATP + YGR282C_M9 -> 8 H+ + 8 phosphate + 8 ADP + YGR282C_M9_misf | endoplasmic reticulum | - | - | -
YGR282C_ERAD2B: YGR282C M9 ERAD2B | YGR282C_M9_misf -> YGR282C_M9_misf_G1 | endoplasmic reticulum | - | - | -
YGR282C_ERAD3A_sec_Mns1p_complex: YGR282C_M9_ER demanosylation_s_ERAD3A_sec_Mns1p_complex | 2 H2O + YGR282C_M9_misf_G1 -> 2 D-mannose + YGR282C_M9_misf_G2 | endoplasmic reticulum | - | - | -
YGR282C_ERAD4A_sec_Mnl1p_Pdi1p_complex: YGR282C_M9_ERNG_FL_NG_Htm1p_Pdi1P complex ER demanosylation | 2 H2O + YGR282C_M9_misf_G2 -> 2 D-mannose + YGR282C_M9_misf_G3 | endoplasmic reticulum | - | - | -
YGR282C_ERAD5B: YGR282C M9 GPImisfoldII | YGR282C_M9_misf_G3 -> YGR282C_M9_misf_G4 | endoplasmic reticulum | - | - | -
YGR282C_ERADL_sec_Cue1p_Ubc6p_Ubc7p_Yos9p_Hrd1p_Hrd3p_Der1p_Usa1p_complex: YGR282C_M9_Survaliancecplx formation of misfoled protein_Yos9p_Hrd3p_Hrd1p_Usa1p_Der1p | YGR282C_M9_misf_G4 -> YGR282C_M9_misf_G5 | endoplasmic reticulum | - | - | -
YGR282C_cycle_accumulation: YGR282C M9 cycle accumulation | YGR282C_M9_misf -> YGR282C_M9_misf2 | endoplasmic reticulum | - | - | -
YGR282C_cycle_accumulation_sec_acc_Kar2p_complex: YGR282C M9 cycle accumulation sec acc kar2p complex | 80 H2O + 80 ATP + YGR282C_M9_misf2 -> 80 H+ + 80 phosphate + 80 ADP + YGR282C_M9_misfolding_acc | endoplasmic reticulum | - | - | -
YGR289C_ERNG_NG_sec_OSTC_complex: YGR289C_ERNG_NG_OSTC_complex ER N-glycosylation | Glucose(3)Mannose(9)GlucoseNAc(2)-PP-dolichol + YGR289C -> dolichyl phosphate + YGR289C_G3M9 | endoplasmic reticulum | - | - | -
YGR289C_ERNG_FLI_NG_sec_Cwh41p_complex: YGR289C_ERNG_FLI_NG_Cwh41p_complex ER Glycan trimming I | H2O + YGR289C_G3M9 -> D-glucose + YGR289C_G2M9 | endoplasmic reticulum | - | - | -
YGR289C_ERNG_FLII_NG_sec_Rot2p_complex: YGR289C_ERNG_FLII_NG_Rot2p_complex ER Glycan trimming II | H2O + YGR289C_G2M9 -> D-glucose + YGR289C_G1M9 | endoplasmic reticulum | - | - | -
YGR289C_ERNG_FLIII_NG_sec_Rot2p_complex: YGR289C_ERNG_FLIII_NG_Rot2p_complex ER Glycan trimming III | H2O + YGR289C_G1M9 -> D-glucose + YGR289C_M9 | endoplasmic reticulum | - | - | -
YGR289C_ERNG_FLIV_NG_sec_Mns1p_complex: YGR289C_ERNG_FLIV_NG_Mns1p_complex ER demanosylation I | H2O + YGR289C_M9 -> D-mannose + YGR289C_M8 | endoplasmic reticulum | - | - | -
YGR289C_COPII_TransM_ERGL1B_sec_Sec12p_Sar1p_Sec23p_Sec24p_Bet1p_Bos1p_complex: YGR289C_M8_COPII_TransM_ERGL1B_sec_Sec12p_Sar1p_Sec23p_Sec24p_Bet1p_Bos1p_complex Pre budding complex forming for soluble proteins | H2O + GTP + YGR289C_M8 -> H+ + phosphate + GDP + YGR289C_M8_COP_coated | endoplasmic reticulum | - | - | -
YGR289C_misfold_ERAD_sec_Kar2p_complex: YGR289C M9 ERAD misfold sec Kar2p complex | 15 H2O + 15 ATP + YGR289C_M9 -> 15 H+ + 15 phosphate + 15 ADP + YGR289C_M9_misf | endoplasmic reticulum | - | - | -
YGR289C_ERAD2B: YGR289C M9 ERAD2B | YGR289C_M9_misf -> YGR289C_M9_misf_G1 | endoplasmic reticulum | - | - | -
YGR289C_ERAD3A_sec_Mns1p_complex: YGR289C_M9_ER demanosylation_s_ERAD3A_sec_Mns1p_complex | H2O + YGR289C_M9_misf_G1 -> D-mannose + YGR289C_M9_misf_G2 | endoplasmic reticulum | - | - | -
YGR289C_ERAD4A_sec_Mnl1p_Pdi1p_complex: YGR289C_M9_ERNG_FL_NG_Htm1p_Pdi1P complex ER demanosylation | H2O + YGR289C_M9_misf_G2 -> D-mannose + YGR289C_M9_misf_G3 | endoplasmic reticulum | - | - | -
YGR289C_ERAD5B: YGR289C M9 GPImisfoldII | YGR289C_M9_misf_G3 -> YGR289C_M9_misf_G4 | endoplasmic reticulum | - | - | -
YGR289C_ERADL_sec_Cue1p_Ubc6p_Ubc7p_Yos9p_Hrd1p_Hrd3p_Der1p_Usa1p_complex: YGR289C_M9_Survaliancecplx formation of misfoled protein_Yos9p_Hrd3p_Hrd1p_Usa1p_Der1p | YGR289C_M9_misf_G4 -> YGR289C_M9_misf_G5 | endoplasmic reticulum | - | - | -
YGR289C_cycle_accumulation: YGR289C M9 cycle accumulation | YGR289C_M9_misf -> YGR289C_M9_misf2 | endoplasmic reticulum | - | - | -
YGR289C_cycle_accumulation_sec_acc_Kar2p_complex: YGR289C M9 cycle accumulation sec acc kar2p complex | 150 H2O + 150 ATP + YGR289C_M9_misf2 -> 150 H+ + 150 phosphate + 150 ADP + YGR289C_M9_misfolding_acc | endoplasmic reticulum | - | - | -
YHL003C_ERNG_NG_sec_OSTC_complex: YHL003C_ERNG_NG_OSTC_complex ER N-glycosylation | Glucose(3)Mannose(9)GlucoseNAc(2)-PP-dolichol + YHL003C -> dolichyl phosphate + YHL003C_G3M9 | endoplasmic reticulum | - | - | -
YHL003C_ERNG_FLI_NG_sec_Cwh41p_complex: YHL003C_ERNG_FLI_NG_Cwh41p_complex ER Glycan trimming I | H2O + YHL003C_G3M9 -> D-glucose + YHL003C_G2M9 | endoplasmic reticulum | - | - | -
YHL003C_ERNG_FLII_NG_sec_Rot2p_complex: YHL003C_ERNG_FLII_NG_Rot2p_complex ER Glycan trimming II | H2O + YHL003C_G2M9 -> D-glucose + YHL003C_G1M9 | endoplasmic reticulum | - | - | -
YHL003C_ERNG_FLIII_NG_sec_Rot2p_complex: YHL003C_ERNG_FLIII_NG_Rot2p_complex ER Glycan trimming III | H2O + YHL003C_G1M9 -> D-glucose + YHL003C_M9 | endoplasmic reticulum | - | - | -
YHL003C_ERNG_FLIV_NG_sec_Mns1p_complex: YHL003C_ERNG_FLIV_NG_Mns1p_complex ER demanosylation I | H2O + YHL003C_M9 -> D-mannose + YHL003C_M8 | endoplasmic reticulum | - | - | -
YHL003C_COPII_TransM_ERGL1B_sec_Sec12p_Sar1p_Sec23p_Sec24p_Bet1p_Bos1p_complex: YHL003C_M8_COPII_TransM_ERGL1B_sec_Sec12p_Sar1p_Sec23p_Sec24p_Bet1p_Bos1p_complex Pre budding complex forming for soluble proteins | H2O + GTP + YHL003C_M8 -> H+ + phosphate + GDP + YHL003C_M8_COP_coated | endoplasmic reticulum | - | - | -
YHL003C_misfold_ERAD_sec_Kar2p_complex: YHL003C M9 ERAD misfold sec Kar2p complex | 10 H2O + 10 ATP + YHL003C_M9 -> 10 H+ + 10 phosphate + 10 ADP + YHL003C_M9_misf | endoplasmic reticulum | - | - | -
YHL003C_ERAD2B: YHL003C M9 ERAD2B | YHL003C_M9_misf -> YHL003C_M9_misf_G1 | endoplasmic reticulum | - | - | -
YHL003C_ERAD3A_sec_Mns1p_complex: YHL003C_M9_ER demanosylation_s_ERAD3A_sec_Mns1p_complex | H2O + YHL003C_M9_misf_G1 -> D-mannose + YHL003C_M9_misf_G2 | endoplasmic reticulum | - | - | -
YHL003C_ERAD4A_sec_Mnl1p_Pdi1p_complex: YHL003C_M9_ERNG_FL_NG_Htm1p_Pdi1P complex ER demanosylation | H2O + YHL003C_M9_misf_G2 -> D-mannose + YHL003C_M9_misf_G3 | endoplasmic reticulum | - | - | -
YHL003C_ERAD5B: YHL003C M9 GPImisfoldII | YHL003C_M9_misf_G3 -> YHL003C_M9_misf_G4 | endoplasmic reticulum | - | - | -
YHL003C_ERADM_sec_Cue1p_Ubc6p_Ubc7p_Hrd1p_Hrd3p_Der1p_complex: YHL003C M9 sec Cue1p Ubc6p Ubc7p Hrd1p Hrd3p Der1p complex | YHL003C_M9_misf_G4 -> YHL003C_M9_misf_G5 | endoplasmic reticulum | - | - | -
YHL003C_ERADM2_sec_Cue1p_Ubc6p_Ubc7p_Doa10p_complex: YHL003C M9 ERADM2 sec Cue1p Ubc6p Ubc7p Doa10p complex | YHL003C_M9_misf_G4 -> YHL003C_M9_misf_G5 | endoplasmic reticulum | - | - | -
YHL003C_cycle_accumulation: YHL003C M9 cycle accumulation | YHL003C_M9_misf -> YHL003C_M9_misf2 | endoplasmic reticulum | - | - | -
YHL003C_cycle_accumulation_sec_acc_Kar2p_complex: YHL003C M9 cycle accumulation sec acc kar2p complex | 100 H2O + 100 ATP + YHL003C_M9_misf2 -> 100 H+ + 100 phosphate + 100 ADP + YHL003C_M9_misfolding_acc | endoplasmic reticulum | - | - | -
YHR079C_ERNG_NG_sec_OSTC_complex: YHR079C_ERNG_NG_OSTC_complex ER N-glycosylation | 4 Glucose(3)Mannose(9)GlucoseNAc(2)-PP-dolichol + YHR079C -> 4 dolichyl phosphate + YHR079C_G3M9 | endoplasmic reticulum | - | - | -
YHR079C_ERNG_FLI_NG_sec_Cwh41p_complex: YHR079C_ERNG_FLI_NG_Cwh41p_complex ER Glycan trimming I | 4 H2O + YHR079C_G3M9 -> 4 D-glucose + YHR079C_G2M9 | endoplasmic reticulum | - | - | -
YHR079C_ERNG_FLII_NG_sec_Rot2p_complex: YHR079C_ERNG_FLII_NG_Rot2p_complex ER Glycan trimming II | 4 H2O + YHR079C_G2M9 -> 4 D-glucose + YHR079C_G1M9 | endoplasmic reticulum | - | - | -
YHR079C_ERNG_FLIII_NG_sec_Rot2p_complex: YHR079C_ERNG_FLIII_NG_Rot2p_complex ER Glycan trimming III | 4 H2O + YHR079C_G1M9 -> 4 D-glucose + YHR079C_M9 | endoplasmic reticulum | - | - | -
YHR079C_ERNG_FLIV_NG_sec_Mns1p_complex: YHR079C_ERNG_FLIV_NG_Mns1p_complex ER demanosylation I | 4 H2O + YHR079C_M9 -> 4 D-mannose + YHR079C_M8 | endoplasmic reticulum | - | - | -
YHR079C_COPII_TransM_ERGL1B_sec_Sec12p_Sar1p_Sec23p_Sec24p_Bet1p_Bos1p_complex: YHR079C_M8_COPII_TransM_ERGL1B_sec_Sec12p_Sar1p_Sec23p_Sec24p_Bet1p_Bos1p_complex Pre budding complex forming for soluble proteins | H2O + GTP + YHR079C_M8 -> H+ + phosphate + GDP + YHR079C_M8_COP_coated | endoplasmic reticulum | - | - | -
YHR079C_misfold_ERAD_sec_Kar2p_complex: YHR079C M9 ERAD misfold sec Kar2p complex | 28 H2O + 28 ATP + YHR079C_M9 -> 28 H+ + 28 phosphate + 28 ADP + YHR079C_M9_misf | endoplasmic reticulum | - | - | -
YHR079C_ERAD2B: YHR079C M9 ERAD2B | YHR079C_M9_misf -> YHR079C_M9_misf_G1 | endoplasmic reticulum | - | - | -
YHR079C_ERAD3A_sec_Mns1p_complex: YHR079C_M9_ER demanosylation_s_ERAD3A_sec_Mns1p_complex | 4 H2O + YHR079C_M9_misf_G1 -> 4 D-mannose + YHR079C_M9_misf_G2 | endoplasmic reticulum | - | - | -
YHR079C_ERAD4A_sec_Mnl1p_Pdi1p_complex: YHR079C_M9_ERNG_FL_NG_Htm1p_Pdi1P complex ER demanosylation | 4 H2O + YHR079C_M9_misf_G2 -> 4 D-mannose + YHR079C_M9_misf_G3 | endoplasmic reticulum | - | - | -
YHR079C_ERAD5B: YHR079C M9 GPImisfoldII | YHR079C_M9_misf_G3 -> YHR079C_M9_misf_G4 | endoplasmic reticulum | - | - | -
YHR079C_ERADM_sec_Cue1p_Ubc6p_Ubc7p_Hrd1p_Hrd3p_Der1p_complex: YHR079C M9 sec Cue1p Ubc6p Ubc7p Hrd1p Hrd3p Der1p complex | YHR079C_M9_misf_G4 -> YHR079C_M9_misf_G5 | endoplasmic reticulum | - | - | -
YHR079C_ERADM2_sec_Cue1p_Ubc6p_Ubc7p_Doa10p_complex: YHR079C M9 ERADM2 sec Cue1p Ubc6p Ubc7p Doa10p complex | YHR079C_M9_misf_G4 -> YHR079C_M9_misf_G5 | endoplasmic reticulum | - | - | -
YHR079C_cycle_accumulation: YHR079C M9 cycle accumulation | YHR079C_M9_misf -> YHR079C_M9_misf2 | endoplasmic reticulum | - | - | -
YHR079C_cycle_accumulation_sec_acc_Kar2p_complex: YHR079C M9 cycle accumulation sec acc kar2p complex | 280 H2O + 280 ATP + YHR079C_M9_misf2 -> 280 H+ + 280 phosphate + 280 ADP + YHR079C_M9_misfolding_acc | endoplasmic reticulum | - | - | -
YHR092C_ERNG_NG_sec_OSTC_complex: YHR092C_ERNG_NG_OSTC_complex ER N-glycosylation | Glucose(3)Mannose(9)GlucoseNAc(2)-PP-dolichol + YHR092C -> dolichyl phosphate + YHR092C_G3M9 | endoplasmic reticulum | - | - | -
YHR092C_ERNG_FLI_NG_sec_Cwh41p_complex: YHR092C_ERNG_FLI_NG_Cwh41p_complex ER Glycan trimming I | H2O + YHR092C_G3M9 -> D-glucose + YHR092C_G2M9 | endoplasmic reticulum | - | - | -
YHR092C_ERNG_FLII_NG_sec_Rot2p_complex: YHR092C_ERNG_FLII_NG_Rot2p_complex ER Glycan trimming II | H2O + YHR092C_G2M9 -> D-glucose + YHR092C_G1M9 | endoplasmic reticulum | - | - | -
YHR092C_ERNG_FLIII_NG_sec_Rot2p_complex: YHR092C_ERNG_FLIII_NG_Rot2p_complex ER Glycan trimming III | H2O + YHR092C_G1M9 -> D-glucose + YHR092C_M9 | endoplasmic reticulum | - | - | -
YHR092C_ERNG_FLIV_NG_sec_Mns1p_complex: YHR092C_ERNG_FLIV_NG_Mns1p_complex ER demanosylation I | H2O + YHR092C_M9 -> D-mannose + YHR092C_M8 | endoplasmic reticulum | - | - | -
YHR092C_COPII_TransM_ERGL1B_sec_Sec12p_Sar1p_Sec23p_Sec24p_Bet1p_Bos1p_complex: YHR092C_M8_COPII_TransM_ERGL1B_sec_Sec12p_Sar1p_Sec23p_Sec24p_Bet1p_Bos1p_complex Pre budding complex forming for soluble proteins | H2O + GTP + YHR092C_M8 -> H+ + phosphate + GDP + YHR092C_M8_COP_coated | endoplasmic reticulum | - | - | -
YHR092C_misfold_ERAD_sec_Kar2p_complex: YHR092C M9 ERAD misfold sec Kar2p complex | 14 H2O + 14 ATP + YHR092C_M9 -> 14 H+ + 14 phosphate + 14 ADP + YHR092C_M9_misf | endoplasmic reticulum | - | - | -
YHR092C_ERAD2B: YHR092C M9 ERAD2B | YHR092C_M9_misf -> YHR092C_M9_misf_G1 | endoplasmic reticulum | - | - | -
YHR092C_ERAD3A_sec_Mns1p_complex: YHR092C_M9_ER demanosylation_s_ERAD3A_sec_Mns1p_complex | H2O + YHR092C_M9_misf_G1 -> D-mannose + YHR092C_M9_misf_G2 | endoplasmic reticulum | - | - | -
YHR092C_ERAD4A_sec_Mnl1p_Pdi1p_complex: YHR092C_M9_ERNG_FL_NG_Htm1p_Pdi1P complex ER demanosylation | H2O + YHR092C_M9_misf_G2 -> D-mannose + YHR092C_M9_misf_G3 | endoplasmic reticulum | - | - | -
YHR092C_ERAD5B: YHR092C M9 GPImisfoldII | YHR092C_M9_misf_G3 -> YHR092C_M9_misf_G4 | endoplasmic reticulum | - | - | -
YHR092C_ERADL_sec_Cue1p_Ubc6p_Ubc7p_Yos9p_Hrd1p_Hrd3p_Der1p_Usa1p_complex: YHR092C_M9_Survaliancecplx formation of misfoled protein_Yos9p_Hrd3p_Hrd1p_Usa1p_Der1p | YHR092C_M9_misf_G4 -> YHR092C_M9_misf_G5 | endoplasmic reticulum | - | - | -
YHR092C_cycle_accumulation: YHR092C M9 cycle accumulation | YHR092C_M9_misf -> YHR092C_M9_misf2 | endoplasmic reticulum | - | - | -
YHR092C_cycle_accumulation_sec_acc_Kar2p_complex: YHR092C M9 cycle accumulation sec acc kar2p complex | 140 H2O + 140 ATP + YHR092C_M9_misf2 -> 140 H+ + 140 phosphate + 140 ADP + YHR092C_M9_misfolding_acc | endoplasmic reticulum | - | - | -
r_4704: GPI-anchor assembly, step 5 | 6-(alpha-D-glucosaminyl)-O-acyl-1-phosphatidyl-1D-myo-inositol + dolichyl D-mannosyl phosphate -> dolichyl phosphate + 6-O-(alpha-D-mannosyl-(1-4)-alpha-D-glucosaminyl)-O-acyl-1-phosphatidyl-1D-myo-inositol | endoplasmic reticulum | - | PBN1 and GPI14 and ARV1 | -
r_4706: GPI-anchor assembly, step 7 | dolichyl D-mannosyl phosphate + 6-O-{2-O-((2-aminoethyl)phosphoryl)-alpha-D-mannosyl-(1-4)-alpha-D-glucosaminyl}-O-acyl-1-phosphatidyl-1D-myo-inositol -> dolichyl phosphate + 6-O-{alpha-D-mannosyl-(1-6)-2-O-((2-aminoethyl)phosphoryl)-alpha-D-mannosyl-(1-4)-alpha-D-glucosaminyl}-O-acyl-1-phosphatidyl-1D-myo-inositol | endoplasmic reticulum | - | GPI18 | -
r_4707: GPI-anchor assembly, step 8 | dolichyl D-mannosyl phosphate + 6-O-{alpha-D-mannosyl-(1-6)-2-O-((2-aminoethyl)phosphoryl)-alpha-D-mannosyl-(1-4)-alpha-D-glucosaminyl}-O-acyl-1-phosphatidyl-1D-myo-inositol -> dolichyl phosphate + 6-O-{alpha-D-mannosyl-(1-2)-alpha-D-mannosyl-(1-6)-2-O-((2-aminoethyl)phosphoryl)-alpha-D-mannosyl-(1-4)-alpha-D-glucosaminyl}-O-acyl-1-phosphatidyl-1D-myo-inositol | endoplasmic reticulum | - | GPI10 | -
r_4708: GPI-anchor assembly, step 9 | dolichyl D-mannosyl phosphate + 6-O-{alpha-D-mannosyl-(1-2)-alpha-D-mannosyl-(1-6)-2-O-((2-aminoethyl)phosphoryl)-alpha-D-mannosyl-(1-4)-alpha-D-glucosaminyl}-O-acyl-1-phosphatidyl-1D-myo-inositol -> dolichyl phosphate + 6-O-alpha-D-mannosyl-(1-2)-{alpha-D-mannosyl-(1-2)-alpha-D-mannosyl-(1-6)-2-O-((2-aminoethyl)phosphoryl)-alpha-D-mannosyl-(1-4)-alpha-D-glucosaminyl}-O-acyl-1-phosphatidyl-1D-myo-inositol | endoplasmic reticulum | - | SMP3 | -
YJL137C_OG_EROG_sec_Pmt2p_Pmt5p_Pmt1p_Pmt6p_Pmt4p_Pmt3p_complex: YJL137C_OG_EROG_Pmt2p_Pmt5p_Pmt1p_Pmt6p_Pmt4p_Pmt3p_complex ER O-glycosylation | 3 dolichyl D-mannosyl phosphate + YJL137C -> 3 dolichyl phosphate + YJL137C_OG_M1 | endoplasmic reticulum | - | - | -
YJL137C_misfold_ERAD_sec_Kar2p_complex: YJL137C OG M1 ERAD misfold sec Kar2p complex | 10 H2O + 10 ATP + YJL137C_OG_M1 -> 10 H+ + 10 phosphate + 10 ADP + YJL137C_OG_M1_misf | endoplasmic reticulum | - | - | -
YJL137C_ERAD2B: YJL137C OG M1 ERAD2B | YJL137C_OG_M1_misf -> YJL137C_OG_M1_misf_G1 | endoplasmic reticulum | - | - | -
YJL137C_ERAD3B: YJL137C_OG_M1_ER no real function3 | YJL137C_OG_M1_misf_G1 -> YJL137C_OG_M1_misf_G2 | endoplasmic reticulum | - | - | -
YJL137C_ERAD4B: YJL137C_OG_M1_ER no real function4 | YJL137C_OG_M1_misf_G2 -> YJL137C_OG_M1_misf_G3 | endoplasmic reticulum | - | - | -
YJL137C_ERAD5B: YJL137C OG M1 GPImisfoldII | YJL137C_OG_M1_misf_G3 -> YJL137C_OG_M1_misf_G4 | endoplasmic reticulum | - | - | -
YJL137C_ERADL_sec_Cue1p_Ubc6p_Ubc7p_Yos9p_Hrd1p_Hrd3p_Der1p_Usa1p_complex: YJL137C_OG_M1_Survaliancecplx formation of misfoled protein_Yos9p_Hrd3p_Hrd1p_Usa1p_Der1p | YJL137C_OG_M1_misf_G4 -> YJL137C_OG_M1_misf_G5 | endoplasmic reticulum | - | - | -
YJL137C_cycle_accumulation: YJL137C OG M1 cycle accumulation | YJL137C_OG_M1_misf -> YJL137C_OG_M1_misf2 | endoplasmic reticulum | - | - | -
YJL137C_cycle_accumulation_sec_acc_Kar2p_complex: YJL137C OG M1 cycle accumulation sec acc kar2p complex | 100 H2O + 100 ATP + YJL137C_OG_M1_misf2 -> 100 H+ + 100 phosphate + 100 ADP + YJL137C_OG_M1_misfolding_acc | endoplasmic reticulum | - | - | -
YJL137C_COPII_normal_ERGL1A_sec_Sec12p_Sar1p_Sec23p_Sec24p_Erv29p_Bet1p_Bos1p_complex: YJL137C_OG_M1_s_COPII_normal_ERGL1A_sec_Sec12p_Sar1p_Sec23p_Sec24p_Erv29p_Bet1p_Bos1p_complex Pre budding complex forming for soluble proteins | H2O + GTP + YJL137C_OG_M1 -> H+ + phosphate + GDP + YJL137C_OG_M1_COP_coated | endoplasmic reticulum | - | - | -
YKR058W_OG_EROG_sec_Pmt2p_Pmt5p_Pmt1p_Pmt6p_Pmt4p_Pmt3p_complex: YKR058W_OG_EROG_Pmt2p_Pmt5p_Pmt1p_Pmt6p_Pmt4p_Pmt3p_complex ER O-glycosylation | 2 dolichyl D-mannosyl phosphate + YKR058W -> 2 dolichyl phosphate + YKR058W_OG_M1 | endoplasmic reticulum | - | - | -
YKR058W_misfold_ERAD_sec_Kar2p_complex: YKR058W OG M1 ERAD misfold sec Kar2p complex | 15 H2O + 15 ATP + YKR058W_OG_M1 -> 15 H+ + 15 phosphate + 15 ADP + YKR058W_OG_M1_misf | endoplasmic reticulum | - | - | -
YKR058W_ERAD2B: YKR058W OG M1 ERAD2B | YKR058W_OG_M1_misf -> YKR058W_OG_M1_misf_G1 | endoplasmic reticulum | - | - | -
YKR058W_ERAD3B: YKR058W_OG_M1_ER no real function3 | YKR058W_OG_M1_misf_G1 -> YKR058W_OG_M1_misf_G2 | endoplasmic reticulum | - | - | -
YKR058W_ERAD4B: YKR058W_OG_M1_ER no real function4 | YKR058W_OG_M1_misf_G2 -> YKR058W_OG_M1_misf_G3 | endoplasmic reticulum | - | - | -
YKR058W_ERAD5B: YKR058W OG M1 GPImisfoldII | YKR058W_OG_M1_misf_G3 -> YKR058W_OG_M1_misf_G4 | endoplasmic reticulum | - | - | -
YKR058W_ERADL_sec_Cue1p_Ubc6p_Ubc7p_Yos9p_Hrd1p_Hrd3p_Der1p_Usa1p_complex: YKR058W_OG_M1_Survaliancecplx formation of misfoled protein_Yos9p_Hrd3p_Hrd1p_Usa1p_Der1p | YKR058W_OG_M1_misf_G4 -> YKR058W_OG_M1_misf_G5 | endoplasmic reticulum | - | - | -
YKR058W_cycle_accumulation: YKR058W OG M1 cycle accumulation | YKR058W_OG_M1_misf -> YKR058W_OG_M1_misf2 | endoplasmic reticulum | - | - | -
YKR058W_cycle_accumulation_sec_acc_Kar2p_complex: YKR058W OG M1 cycle accumulation sec acc kar2p complex | 150 H2O + 150 ATP + YKR058W_OG_M1_misf2 -> 150 H+ + 150 phosphate + 150 ADP + YKR058W_OG_M1_misfolding_acc | endoplasmic reticulum | - | - | -
YKR058W_COPII_normal_ERGL1A_sec_Sec12p_Sar1p_Sec23p_Sec24p_Erv29p_Bet1p_Bos1p_complex: YKR058W_OG_M1_s_COPII_normal_ERGL1A_sec_Sec12p_Sar1p_Sec23p_Sec24p_Erv29p_Bet1p_Bos1p_complex Pre budding complex forming for soluble proteins | H2O + GTP + YKR058W_OG_M1 -> H+ + phosphate + GDP + YKR058W_OG_M1_COP_coated | endoplasmic reticulum | - | - | -
dummyER_OG_EROG_sec_Pmt2p_Pmt5p_Pmt1p_Pmt6p_Pmt4p_Pmt3p_complex: dummyER_DSB_GPI_G6_OG_EROG_Pmt2p_Pmt5p_Pmt1p_Pmt6p_Pmt4p_Pmt3p_complex ER O-glycosylation | 0.0899596 dolichyl D-mannosyl phosphate + dummyER_DSB_GPI_G6 -> 0.0899596 dolichyl phosphate + dummyER_DSB_GPI_G6_OG_M1 | endoplasmic reticulum | - | - | -
dummyER_ERNG_NG_sec_OSTC_complex: dummyER_DSB_GPI_G6_OG_M1_ERNG_NG_OSTC_complex ER N-glycosylation | 0.192971 Glucose(3)Mannose(9)GlucoseNAc(2)-PP-dolichol + dummyER_DSB_GPI_G6_OG_M1 -> 0.192971 dolichyl phosphate + dummyER_DSB_GPI_G6_OG_M1_G3M9 | endoplasmic reticulum | - | - | -
dummyER_ERNG_FLI_NG_sec_Cwh41p_complex: dummyER_DSB_GPI_G6_OG_M1_ERNG_FLI_NG_Cwh41p_complex ER Glycan trimming I | 0.192971 H2O + dummyER_DSB_GPI_G6_OG_M1_G3M9 -> 0.192971 D-glucose + dummyER_DSB_GPI_G6_OG_M1_G2M9 | endoplasmic reticulum | - | - | -
dummyER_ERNG_FLII_NG_sec_Rot2p_complex: dummyER_DSB_GPI_G6_OG_M1_ERNG_FLII_NG_Rot2p_complex ER Glycan trimming II | 0.192971 H2O + dummyER_DSB_GPI_G6_OG_M1_G2M9 -> 0.192971 D-glucose + dummyER_DSB_GPI_G6_OG_M1_G1M9 | endoplasmic reticulum | - | - | -
dummyER_ERNG_FLIII_NG_sec_Rot2p_complex: dummyER_DSB_GPI_G6_OG_M1_ERNG_FLIII_NG_Rot2p_complex ER Glycan trimming III | 0.192971 H2O + dummyER_DSB_GPI_G6_OG_M1_G1M9 -> 0.192971 D-glucose + dummyER_DSB_GPI_G6_OG_M1_M9 | endoplasmic reticulum | - | - | -
dummyER_ERNG_FLIV_NG_sec_Mns1p_complex: dummyER_DSB_GPI_G6_OG_M1_ERNG_FLIV_NG_Mns1p_complex ER demanosylation I | 0.192971 H2O + dummyER_DSB_GPI_G6_OG_M1_M9 -> 0.192971 D-mannose + dummyER_DSB_GPI_G6_OG_M1_M8 | endoplasmic reticulum | - | - | -
dummyER_COPII_GPI_ERGL1C_sec_Sec12p_Sar1p_Sec23p_Sec24p_Emp24p_Erp1p_Erp2p_Erv25p_Bos1p_Bet1p_complex: dummyER_DSB_GPI_G6_OG_M1_M8_COPII_GPI_ERGL1C_sec_Sec12p_Sar1p_Sec23p_Sec24p_Emp24p_Erp1p_Erp2p_Erv25p_Bos1p_Bet1p_complex Pre budding complex forming for GPI-anchored proteins | H2O + GTP + dummyER_DSB_GPI_G6_OG_M1_M8 -> H+ + phosphate + GDP + dummyER_DSB_GPI_G6_OG_M1_M8_GPI_G1_COP | endoplasmic reticulum | - | - | -
dummyER_misfold_ERAD_sec_Kar2p_complex: dummyER DSB GPI G6 OG M1 M9 ERAD misfold sec Kar2p complex | dummyER_DSB_GPI_G6_OG_M1_M9 -> dummyER_DSB_GPI_G6_OG_M1_M9_misf | endoplasmic reticulum | - | - | -
dummyER_ERAD2A_sec_Pdi1p_complex: dummyER DSB GPI G6 OG M1 M9 ERAD2A sec Pdi1p complex | 0.140443 glutathione + dummyER_DSB_GPI_G6_OG_M1_M9_misf -> 0.140443 H+ + 0.0702217 glutathione disulfide + dummyER_DSB_GPI_G6_OG_M1_M9_misf_G1 | endoplasmic reticulum | - | - | -
dummyER_ERAD3A_sec_Mns1p_complex: dummyER_DSB_GPI_G6_OG_M1_M9_ER demanosylation_s_ERAD3A_sec_Mns1p_complex | 0.192971 H2O + dummyER_DSB_GPI_G6_OG_M1_M9_misf_G1 -> 0.192971 D-mannose + dummyER_DSB_GPI_G6_OG_M1_M9_misf_G2 | endoplasmic reticulum | - | - | -
dummyER_ERAD4A_sec_Mnl1p_Pdi1p_complex: dummyER_DSB_GPI_G6_OG_M1_M9_ERNG_FL_NG_Htm1p_Pdi1P complex ER demanosylation | 0.192971 H2O + dummyER_DSB_GPI_G6_OG_M1_M9_misf_G2 -> 0.192971 D-mannose + dummyER_DSB_GPI_G6_OG_M1_M9_misf_G3 | endoplasmic reticulum | - | - | -
dummyER_ERAD5A: dummyER DSB GPI G6 OG M1 M9 GPImisfoldII | 0.0197254 H2O + dummyER_DSB_GPI_G6_OG_M1_M9_misf_G3 -> 0.0197254 6-O-2-O-alpha-D-mannosyl-(1-2)-{alpha-D-mannosyl-2-O-((2-aminoethyl)phosphoryl)-(1-2)-alpha-D-mannosyl-(1-6)-2-O-((2-aminoethyl)phosphoryl)-alpha-D-mannosyl-(1-4)-alpha-D-glucosaminyl}-O-inositol-P-ceramide C (C26) + dummyER_DSB_GPI_G6_OG_M1_M9_misf_G4 | endoplasmic reticulum | - | - | -
YBR004C_GPIRIB_sec_GPIR_complex: YBR004C_GPI_GPI transfer using sugar and lipid dispatched from misfolded GPI protein_GPIR_complex | YBR004C + 6-O-2-O-alpha-D-mannosyl-(1-2)-{alpha-D-mannosyl-2-O-((2-aminoethyl)phosphoryl)-(1-2)-alpha-D-mannosyl-(1-6)-2-O-((2-aminoethyl)phosphoryl)-alpha-D-mannosyl-(1-4)-alpha-D-glucosaminyl}-O-inositol-P-ceramide C (C26) -> H2O + YBR004C_GPI_G6 | endoplasmic reticulum | - | - | -
YDR437W_GPIRIB_sec_GPIR_complex: YDR437W_GPI_GPI transfer using sugar and lipid dispatched from misfolded GPI protein_GPIR_complex | 6-O-2-O-alpha-D-mannosyl-(1-2)-{alpha-D-mannosyl-2-O-((2-aminoethyl)phosphoryl)-(1-2)-alpha-D-mannosyl-(1-6)-2-O-((2-aminoethyl)phosphoryl)-alpha-D-mannosyl-(1-4)-alpha-D-glucosaminyl}-O-inositol-P-ceramide C (C26) + YDR437W -> H2O + YDR437W_GPI_G6 | endoplasmic reticulum | - | - | -
YDR437W_misfold_ERAD_sec_Kar2p_complex: YDR437W GPI G6 ERAD misfold sec Kar2p complex | 4 H2O + 4 ATP + YDR437W_GPI_G6 -> 4 H+ + 4 phosphate + 4 ADP + YDR437W_GPI_G6_misf | endoplasmic reticulum | - | - | -
YDR437W_ERAD2B: YDR437W GPI G6 ERAD2B | YDR437W_GPI_G6_misf -> YDR437W_GPI_G6_misf_G1 | endoplasmic reticulum | - | - | -
YDR437W_ERAD3B: YDR437W_GPI_G6_ER no real function3 | YDR437W_GPI_G6_misf_G1 -> YDR437W_GPI_G6_misf_G2 | endoplasmic reticulum | - | - | -
YDR437W_ERAD4B: YDR437W_GPI_G6_ER no real function4 | YDR437W_GPI_G6_misf_G2 -> YDR437W_GPI_G6_misf_G3 | endoplasmic reticulum | - | - | -
YDR437W_ERAD5A: YDR437W GPI G6 GPImisfoldII | H2O + YDR437W_GPI_G6_misf_G3 -> 6-O-2-O-alpha-D-mannosyl-(1-2)-{alpha-D-mannosyl-2-O-((2-aminoethyl)phosphoryl)-(1-2)-alpha-D-mannosyl-(1-6)-2-O-((2-aminoethyl)phosphoryl)-alpha-D-mannosyl-(1-4)-alpha-D-glucosaminyl}-O-inositol-P-ceramide C (C26) + YDR437W_GPI_G6_misf_G4 | endoplasmic reticulum | - | - | -
YGL142C_GPIRIB_sec_GPIR_complex: YGL142C_GPI_GPI transfer using sugar and lipid dispatched from misfolded GPI protein_GPIR_complex | 6-O-2-O-alpha-D-mannosyl-(1-2)-{alpha-D-mannosyl-2-O-((2-aminoethyl)phosphoryl)-(1-2)-alpha-D-mannosyl-(1-6)-2-O-((2-aminoethyl)phosphoryl)-alpha-D-mannosyl-(1-4)-alpha-D-glucosaminyl}-O-inositol-P-ceramide C (C26) + YGL142C -> H2O + YGL142C_GPI_G6 | endoplasmic reticulum | - | - | -
YGL142C_misfold_ERAD_sec_Kar2p_complex: YGL142C GPI G6 ERAD misfold sec Kar2p complex | 15 H2O + 15 ATP + YGL142C_GPI_G6 -> 15 H+ + 15 phosphate + 15 ADP + YGL142C_GPI_G6_misf | endoplasmic reticulum | - | - | -
YGL142C_ERAD2B: YGL142C GPI G6 ERAD2B | YGL142C_GPI_G6_misf -> YGL142C_GPI_G6_misf_G1 | endoplasmic reticulum | - | - | -
YGL142C_ERAD3B: YGL142C_GPI_G6_ER no real function3 | YGL142C_GPI_G6_misf_G1 -> YGL142C_GPI_G6_misf_G2 | endoplasmic reticulum | - | - | -
YGL142C_ERAD4B: YGL142C_GPI_G6_ER no real function4 | YGL142C_GPI_G6_misf_G2 -> YGL142C_GPI_G6_misf_G3 | endoplasmic reticulum | - | - | -
YGL142C_ERAD5A: YGL142C GPI G6 GPImisfoldII | H2O + YGL142C_GPI_G6_misf_G3 -> 6-O-2-O-alpha-D-mannosyl-(1-2)-{alpha-D-mannosyl-2-O-((2-aminoethyl)phosphoryl)-(1-2)-alpha-D-mannosyl-(1-6)-2-O-((2-aminoethyl)phosphoryl)-alpha-D-mannosyl-(1-4)-alpha-D-glucosaminyl}-O-inositol-P-ceramide C (C26) + YGL142C_GPI_G6_misf_G4 | endoplasmic reticulum | - | - | -
YGR216C_GPIRIB_sec_GPIR_complex: YGR216C_GPI_GPI transfer using sugar and lipid dispatched from misfolded GPI protein_GPIR_complex | 6-O-2-O-alpha-D-mannosyl-(1-2)-{alpha-D-mannosyl-2-O-((2-aminoethyl)phosphoryl)-(1-2)-alpha-D-mannosyl-(1-6)-2-O-((2-aminoethyl)phosphoryl)-alpha-D-mannosyl-(1-4)-alpha-D-glucosaminyl}-O-inositol-P-ceramide C (C26) + YGR216C -> H2O + YGR216C_GPI_G6 | endoplasmic reticulum | - | - | -
YGR216C_misfold_ERAD_sec_Kar2p_complex: YGR216C GPI G6 ERAD misfold sec Kar2p complex | 15 H2O + 15 ATP + YGR216C_GPI_G6 -> 15 H+ + 15 phosphate + 15 ADP + YGR216C_GPI_G6_misf | endoplasmic reticulum | - | - | -
YGR216C_ERAD2B: YGR216C GPI G6 ERAD2B | YGR216C_GPI_G6_misf -> YGR216C_GPI_G6_misf_G1 | endoplasmic reticulum | - | - | -
YGR216C_ERAD3B: YGR216C_GPI_G6_ER no real function3 | YGR216C_GPI_G6_misf_G1 -> YGR216C_GPI_G6_misf_G2 | endoplasmic reticulum | - | - | -
YGR216C_ERAD4B: YGR216C_GPI_G6_ER no real function4 | YGR216C_GPI_G6_misf_G2 -> YGR216C_GPI_G6_misf_G3 | endoplasmic reticulum | - | - | -
YGR216C_ERAD5A: YGR216C GPI G6 GPImisfoldII | H2O + YGR216C_GPI_G6_misf_G3 -> 6-O-2-O-alpha-D-mannosyl-(1-2)-{alpha-D-mannosyl-2-O-((2-aminoethyl)phosphoryl)-(1-2)-alpha-D-mannosyl-(1-6)-2-O-((2-aminoethyl)phosphoryl)-alpha-D-mannosyl-(1-4)-alpha-D-glucosaminyl}-O-inositol-P-ceramide C (C26) + YGR216C_GPI_G6_misf_G4 | endoplasmic reticulum | - | - | -
YJL062W_GPIRIB_sec_GPIR_complex: YJL062W_GPI_GPI transfer using sugar and lipid dispatched from misfolded GPI protein_GPIR_complex | 6-O-2-O-alpha-D-mannosyl-(1-2)-{alpha-D-mannosyl-2-O-((2-aminoethyl)phosphoryl)-(1-2)-alpha-D-mannosyl-(1-6)-2-O-((2-aminoethyl)phosphoryl)-alpha-D-mannosyl-(1-4)-alpha-D-glucosaminyl}-O-inositol-P-ceramide C (C26) + YJL062W -> H2O + YJL062W_GPI_G6 | endoplasmic reticulum | - | - | -
YJL062W_ERNG_NG_sec_OSTC_complex: YJL062W_GPI_G6_ERNG_NG_OSTC_complex ER N-glycosylation | 4 Glucose(3)Mannose(9)GlucoseNAc(2)-PP-dolichol + YJL062W_GPI_G6 -> 4 dolichyl phosphate + YJL062W_GPI_G6_G3M9 | endoplasmic reticulum | - | - | -
YJL062W_ERNG_FLI_NG_sec_Cwh41p_complex: YJL062W_GPI_G6_ERNG_FLI_NG_Cwh41p_complex ER Glycan trimming I | 4 H2O + YJL062W_GPI_G6_G3M9 -> 4 D-glucose + YJL062W_GPI_G6_G2M9 | endoplasmic reticulum | - | - | -
YJL062W_ERNG_FLII_NG_sec_Rot2p_complex: YJL062W_GPI_G6_ERNG_FLII_NG_Rot2p_complex ER Glycan trimming II | 4 H2O + YJL062W_GPI_G6_G2M9 -> 4 D-glucose + YJL062W_GPI_G6_G1M9 | endoplasmic reticulum | - | - | -
YJL062W_ERNG_FLIII_NG_sec_Rot2p_complex: YJL062W_GPI_G6_ERNG_FLIII_NG_Rot2p_complex ER Glycan trimming III | 4 H2O + YJL062W_GPI_G6_G1M9 -> 4 D-glucose + YJL062W_GPI_G6_M9 | endoplasmic reticulum | - | - | -
YJL062W_ERNG_FLIV_NG_sec_Mns1p_complex: YJL062W_GPI_G6_ERNG_FLIV_NG_Mns1p_complex ER demanosylation I | 4 H2O + YJL062W_GPI_G6_M9 -> 4 D-mannose + YJL062W_GPI_G6_M8 | endoplasmic reticulum | - | - | -
YJL062W_COPII_GPI_ERGL1C_sec_Sec12p_Sar1p_Sec23p_Sec24p_Emp24p_Erp1p_Erp2p_Erv25p_Bos1p_Bet1p_complex: YJL062W_GPI_G6_M8_COPII_GPI_ERGL1C_sec_Sec12p_Sar1p_Sec23p_Sec24p_Emp24p_Erp1p_Erp2p_Erv25p_Bos1p_Bet1p_complex Pre budding complex forming for GPI-anchored proteins | H2O + GTP + YJL062W_GPI_G6_M8 -> H+ + phosphate + GDP + YJL062W_GPI_G6_M8_GPI_G1_COP | endoplasmic reticulum | - | - | -
YJL062W_misfold_ERAD_sec_Kar2p_complex: YJL062W GPI G6 M9 ERAD misfold sec Kar2p complex | 21 H2O + 21 ATP + YJL062W_GPI_G6_M9 -> 21 H+ + 21 phosphate + 21 ADP + YJL062W_GPI_G6_M9_misf | endoplasmic reticulum | - | - | -
YJL062W_ERAD2B: YJL062W GPI G6 M9 ERAD2B | YJL062W_GPI_G6_M9_misf -> YJL062W_GPI_G6_M9_misf_G1 | endoplasmic reticulum | - | - | -
YJL062W_ERAD3A_sec_Mns1p_complex: YJL062W_GPI_G6_M9_ER demanosylation_s_ERAD3A_sec_Mns1p_complex | 4 H2O + YJL062W_GPI_G6_M9_misf_G1 -> 4 D-mannose + YJL062W_GPI_G6_M9_misf_G2 | endoplasmic reticulum | - | - | -
YJL062W_ERAD4A_sec_Mnl1p_Pdi1p_complex: YJL062W_GPI_G6_M9_ERNG_FL_NG_Htm1p_Pdi1P complex ER demanosylation | 4 H2O + YJL062W_GPI_G6_M9_misf_G2 -> 4 D-mannose + YJL062W_GPI_G6_M9_misf_G3 | endoplasmic reticulum | - | - | -
YJL062W_ERAD5A: YJL062W GPI G6 M9 GPImisfoldII | H2O + YJL062W_GPI_G6_M9_misf_G3 -> 6-O-2-O-alpha-D-mannosyl-(1-2)-{alpha-D-mannosyl-2-O-((2-aminoethyl)phosphoryl)-(1-2)-alpha-D-mannosyl-(1-6)-2-O-((2-aminoethyl)phosphoryl)-alpha-D-mannosyl-(1-4)-alpha-D-glucosaminyl}-O-inositol-P-ceramide C (C26) + YJL062W_GPI_G6_M9_misf_G4 | endoplasmic reticulum | - | - | -
YJL091C_GPIRIB_sec_GPIR_complex: YJL091C_GPI_GPI transfer using sugar and lipid dispatched from misfolded GPI protein_GPIR_complex | 6-O-2-O-alpha-D-mannosyl-(1-2)-{alpha-D-mannosyl-2-O-((2-aminoethyl)phosphoryl)-(1-2)-alpha-D-mannosyl-(1-6)-2-O-((2-aminoethyl)phosphoryl)-alpha-D-mannosyl-(1-4)-alpha-D-glucosaminyl}-O-inositol-P-ceramide C (C26) + YJL091C -> H2O + YJL091C_GPI_G6 | endoplasmic reticulum | - | - | -
YJL091C_misfold_ERAD_sec_Kar2p_complex: YJL091C GPI G6 ERAD misfold sec Kar2p complex | 12 H2O + 12 ATP + YJL091C_GPI_G6 -> 12 H+ + 12 phosphate + 12 ADP + YJL091C_GPI_G6_misf | endoplasmic reticulum | - | - | -
YJL091C_ERAD2B: YJL091C GPI G6 ERAD2B | YJL091C_GPI_G6_misf -> YJL091C_GPI_G6_misf_G1 | endoplasmic reticulum | - | - | -
YJL091C_ERAD3B: YJL091C_GPI_G6_ER no real function3 | YJL091C_GPI_G6_misf_G1 -> YJL091C_GPI_G6_misf_G2 | endoplasmic reticulum | - | - | -
YJL091C_ERAD4B: YJL091C_GPI_G6_ER no real function4 | YJL091C_GPI_G6_misf_G2 -> YJL091C_GPI_G6_misf_G3 | endoplasmic reticulum | - | - | -
YJL091C_ERAD5A: YJL091C GPI G6 GPImisfoldII | H2O + YJL091C_GPI_G6_misf_G3 -> 6-O-2-O-alpha-D-mannosyl-(1-2)-{alpha-D-mannosyl-2-O-((2-aminoethyl)phosphoryl)-(1-2)-alpha-D-mannosyl-(1-6)-2-O-((2-aminoethyl)phosphoryl)-alpha-D-mannosyl-(1-4)-alpha-D-glucosaminyl}-O-inositol-P-ceramide C (C26) + YJL091C_GPI_G6_misf_G4 | endoplasmic reticulum | - | - | -
YJR013W_GPIRIB_sec_GPIR_complex: YJR013W_GPI_GPI transfer using sugar and lipid dispatched from misfolded GPI protein_GPIR_complex | 6-O-2-O-alpha-D-mannosyl-(1-2)-{alpha-D-mannosyl-2-O-((2-aminoethyl)phosphoryl)-(1-2)-alpha-D-mannosyl-(1-6)-2-O-((2-aminoethyl)phosphoryl)-alpha-D-mannosyl-(1-4)-alpha-D-glucosaminyl}-O-inositol-P-ceramide C (C26) + YJR013W -> H2O + YJR013W_GPI_G6 | endoplasmic reticulum | - | - | -
YJR013W_misfold_ERAD_sec_Kar2p_complex: YJR013W GPI G6 ERAD misfold sec Kar2p complex | 10 H2O + 10 ATP + YJR013W_GPI_G6 -> 10 H+ + 10 phosphate + 10 ADP + YJR013W_GPI_G6_misf | endoplasmic reticulum | - | - | -
YJR013W_ERAD2B: YJR013W GPI G6 ERAD2B | YJR013W_GPI_G6_misf -> YJR013W_GPI_G6_misf_G1 | endoplasmic reticulum | - | - | -
YJR013W_ERAD3B: YJR013W_GPI_G6_ER no real function3 | YJR013W_GPI_G6_misf_G1 -> YJR013W_GPI_G6_misf_G2 | endoplasmic reticulum | - | - | -
YJR013W_ERAD4B: YJR013W_GPI_G6_ER no real function4 | YJR013W_GPI_G6_misf_G2 -> YJR013W_GPI_G6_misf_G3 | endoplasmic reticulum | - | - | -
YJR013W_ERAD5A: YJR013W GPI G6 GPImisfoldII | H2O + YJR013W_GPI_G6_misf_G3 -> 6-O-2-O-alpha-D-mannosyl-(1-2)-{alpha-D-mannosyl-2-O-((2-aminoethyl)phosphoryl)-(1-2)-alpha-D-mannosyl-(1-6)-2-O-((2-aminoethyl)phosphoryl)-alpha-D-mannosyl-(1-4)-alpha-D-glucosaminyl}-O-inositol-P-ceramide C (C26) + YJR013W_GPI_G6_misf_G4 | endoplasmic reticulum | - | - | -
YKL165C_GPIRIB_sec_GPIR_complex: YKL165C_GPI_GPI transfer using sugar and lipid dispatched from misfolded GPI protein_GPIR_complex | 6-O-2-O-alpha-D-mannosyl-(1-2)-{alpha-D-mannosyl-2-O-((2-aminoethyl)phosphoryl)-(1-2)-alpha-D-mannosyl-(1-6)-2-O-((2-aminoethyl)phosphoryl)-alpha-D-mannosyl-(1-4)-alpha-D-glucosaminyl}-O-inositol-P-ceramide C (C26) + YKL165C -> H2O + YKL165C_GPI_G6 | endoplasmic reticulum | - | - | -
YKL165C_ERNG_NG_sec_OSTC_complex: YKL165C_GPI_G6_ERNG_NG_OSTC_complex ER N-glycosylation | 6 Glucose(3)Mannose(9)GlucoseNAc(2)-PP-dolichol + YKL165C_GPI_G6 -> 6 dolichyl phosphate + YKL165C_GPI_G6_G3M9 | endoplasmic reticulum | - | - | -
YKL165C_ERNG_FLI_NG_sec_Cwh41p_complex: YKL165C_GPI_G6_ERNG_FLI_NG_Cwh41p_complex ER Glycan trimming I | 6 H2O + YKL165C_GPI_G6_G3M9 -> 6 D-glucose + YKL165C_GPI_G6_G2M9 | endoplasmic reticulum | - | - | -
YKL165C_ERNG_FLII_NG_sec_Rot2p_complex: YKL165C_GPI_G6_ERNG_FLII_NG_Rot2p_complex ER Glycan trimming II | 6 H2O + YKL165C_GPI_G6_G2M9 -> 6 D-glucose + YKL165C_GPI_G6_G1M9 | endoplasmic reticulum | - | - | -
YKL165C_ERNG_FLIII_NG_sec_Rot2p_complex: YKL165C_GPI_G6_ERNG_FLIII_NG_Rot2p_complex ER Glycan trimming III | 6 H2O + YKL165C_GPI_G6_G1M9 -> 6 D-glucose + YKL165C_GPI_G6_M9 | endoplasmic reticulum | - | - | -
YKL165C_ERNG_FLIV_NG_sec_Mns1p_complex: YKL165C_GPI_G6_ERNG_FLIV_NG_Mns1p_complex ER demanosylation I | 6 H2O + YKL165C_GPI_G6_M9 -> 6 D-mannose + YKL165C_GPI_G6_M8 | endoplasmic reticulum | - | - | -
YKL165C_COPII_GPI_ERGL1C_sec_Sec12p_Sar1p_Sec23p_Sec24p_Emp24p_Erp1p_Erp2p_Erv25p_Bos1p_Bet1p_complex: YKL165C_GPI_G6_M8_COPII_GPI_ERGL1C_sec_Sec12p_Sar1p_Sec23p_Sec24p_Emp24p_Erp1p_Erp2p_Erv25p_Bos1p_Bet1p_complex Pre budding complex forming for GPI-anchored proteins | H2O + GTP + YKL165C_GPI_G6_M8 -> H+ + phosphate + GDP + YKL165C_GPI_G6_M8_GPI_G1_COP | endoplasmic reticulum | - | - | -
YKL165C_misfold_ERAD_sec_Kar2p_complex: YKL165C GPI G6 M9 ERAD misfold sec Kar2p complex | 23 H2O + 23 ATP + YKL165C_GPI_G6_M9 -> 23 H+ + 23 phosphate + 23 ADP + YKL165C_GPI_G6_M9_misf | endoplasmic reticulum | - | - | -
YKL165C_ERAD2B: YKL165C GPI G6 M9 ERAD2B | YKL165C_GPI_G6_M9_misf -> YKL165C_GPI_G6_M9_misf_G1 | endoplasmic reticulum | - | - | -
YKL165C_ERAD3A_sec_Mns1p_complex: YKL165C_GPI_G6_M9_ER demanosylation_s_ERAD3A_sec_Mns1p_complex | 6 H2O + YKL165C_GPI_G6_M9_misf_G1 -> 6 D-mannose + YKL165C_GPI_G6_M9_misf_G2 | endoplasmic reticulum | - | - | -
YKL165C_ERAD4A_sec_Mnl1p_Pdi1p_complex: YKL165C_GPI_G6_M9_ERNG_FL_NG_Htm1p_Pdi1P complex ER demanosylation | 6 H2O + YKL165C_GPI_G6_M9_misf_G2 -> 6 D-mannose + YKL165C_GPI_G6_M9_misf_G3 | endoplasmic reticulum | - | - | -
YKL165C_ERAD5A: YKL165C GPI G6 M9 GPImisfoldII | H2O + YKL165C_GPI_G6_M9_misf_G3 -> 6-O-2-O-alpha-D-mannosyl-(1-2)-{alpha-D-mannosyl-2-O-((2-aminoethyl)phosphoryl)-(1-2)-alpha-D-mannosyl-(1-6)-2-O-((2-aminoethyl)phosphoryl)-alpha-D-mannosyl-(1-4)-alpha-D-glucosaminyl}-O-inositol-P-ceramide C (C26) + YKL165C_GPI_G6_M9_misf_G4 | endoplasmic reticulum | - | - | -
YLL031C_GPIRIB_sec_GPIR_complex: YLL031C_GPI_GPI transfer using sugar and lipid dispatched from misfolded GPI protein_GPIR_complex | 6-O-2-O-alpha-D-mannosyl-(1-2)-{alpha-D-mannosyl-2-O-((2-aminoethyl)phosphoryl)-(1-2)-alpha-D-mannosyl-(1-6)-2-O-((2-aminoethyl)phosphoryl)-alpha-D-mannosyl-(1-4)-alpha-D-glucosaminyl}-O-inositol-P-ceramide C (C26) + YLL031C -> H2O + YLL031C_GPI_G6 | endoplasmic reticulum | - | - | -
YLL031C_ERNG_NG_sec_OSTC_complex: YLL031C_GPI_G6_ERNG_NG_OSTC_complex ER N-glycosylation | 10 Glucose(3)Mannose(9)GlucoseNAc(2)-PP-dolichol + YLL031C_GPI_G6 -> 10 dolichyl phosphate + YLL031C_GPI_G6_G3M9 | endoplasmic reticulum | - | - | -
YLL031C_ERNG_FLI_NG_sec_Cwh41p_complex: YLL031C_GPI_G6_ERNG_FLI_NG_Cwh41p_complex ER Glycan trimming I | 10 H2O + YLL031C_GPI_G6_G3M9 -> 10 D-glucose + YLL031C_GPI_G6_G2M9 | endoplasmic reticulum | - | - | -
YLL031C_ERNG_FLII_NG_sec_Rot2p_complex: YLL031C_GPI_G6_ERNG_FLII_NG_Rot2p_complex ER Glycan trimming II | 10 H2O + YLL031C_GPI_G6_G2M9 -> 10 D-glucose + YLL031C_GPI_G6_G1M9 | endoplasmic reticulum | - | - | -
YLL031C_ERNG_FLIII_NG_sec_Rot2p_complex: YLL031C_GPI_G6_ERNG_FLIII_NG_Rot2p_complex ER Glycan trimming III | 10 H2O + YLL031C_GPI_G6_G1M9 -> 10 D-glucose + YLL031C_GPI_G6_M9 | endoplasmic reticulum | - | - | -
YLL031C_ERNG_FLIV_NG_sec_Mns1p_complex: YLL031C_GPI_G6_ERNG_FLIV_NG_Mns1p_complex ER demanosylation I | 10 H2O + YLL031C_GPI_G6_M9 -> 10 D-mannose + YLL031C_GPI_G6_M8 | endoplasmic reticulum | - | - | -